One subsystem of GCA_030296915.1 (dienerlab/2026_strain_course), a genome-scale metabolic model of an organism or community that the file does not name: 3 reactions.

- ATP + CoA + Acetate → PPi + H+ + AMP + Acetyl-CoA in the cytosol. Acetate:CoA ligase (AMP-forming) (EC 6.2.1.1), no gene assigned.
- ATP + Acetate → PPi + Acetyl adenylate in the cytosol. ATP:acetate adenylyltransferase (EC 6.2.1.1), no gene assigned.
- CoA + Acetyl adenylate → H+ + AMP + Acetyl-CoA in the cytosol. acetyl adenylate:CoA acetyltransferase (EC 6.2.1.1), no gene assigned.

Subsystem: acetate conversion to acetyl-CoA